# Cardiolipin Biosynthesis CL(18:2(9Z,12Z)/18:2(9Z,12Z)/18:0/14:0) (SMP0657548)

Organism: Rattus norvegicus
Category: Metabolite Pathway / Metabolic
Propagated by homology from SMP0217647

## Description
Cardiolipin (CL) is an important component of the inner mitochondrial membrane where it constitutes about 20% of the total lipid composition. It is essential for the optimal function of numerous enzymes that are involved in mitochondrial energy metabolism (Wikipedia). Cardiolipin biosynthesis occurs mainly in the mitochondria, but there also exists an alternative synthesis route for CDP-diacylglycerol that takes place in the endoplasmic reticulum. This second route may supplement this pathway. All membrane-localized enzymes are coloured dark green in the image. First, dihydroxyacetone phosphate (or glycerone phosphate) from glycolysis is used by the cytosolic enzyme glycerol-3-phosphate dehydrogenase [NAD(+)] to synthesize sn-glycerol 3-phosphate. Second, the mitochondrial outer membrane enzyme glycerol-3-phosphate acyltransferase esterifies an acyl-group to the sn-1 position of sn-glycerol 3-phosphate to form 1-acyl-sn-glycerol 3-phosphate (lysophosphatidic acid or LPA). Third, the enzyme 1-acyl-sn-glycerol-3-phosphate acyltransferase converts LPA into phosphatidic acid (PA or 1,2-diacyl-sn-glycerol 3-phosphate) by esterifying an acyl-group to the sn-2 position of the glycerol backbone. PA is then transferred to the inner mitochondrial membrane to continue cardiolipin synthesis. Fourth, magnesium-dependent phosphatidate cytidylyltransferase catalyzes the conversion of PA into CDP-diacylglycerol. Fifth, CDP-diacylglycerol--glycerol-3-phosphate 3-phosphatidyltransferase synthesizes phosphatidylglycerophosphate (PGP). Sixth, phosphatidylglycerophosphatase and protein-tyrosine phosphatase dephosphorylates PGP to form phosphatidylglycerol (PG). Last, cardiolipin synthase catalyzes the synthesis of cardiolipin by transferring a phosphatidyl group from a second CDP-diacylglycerol to PG. It requires a divalent metal cation cofactor.

## References
PMID 15057822, PMID 22673903, PMID 15489334, PMID 15632090